One subsystem of 2025-01-08_Scott_draft-model-from-KBase_PHB_Michelle (C-CoMP-STC/GEM-mit1002), a genome-scale metabolic model of an organism or community that the file does not name: 8 reactions and 8 genes.
The model file names no subsystems; reactions are grouped by the subsystem or pathway that their identifiers have in BiGG, VMH, KEGG or MetaCyc, so a group may be only a fragment of its pathway.

reaction | equation | compartment | EC | gene rule | PMID
phosphoenolpyruvate:D-arabinose-5-phosphate C-(1-carboxyvinyl)transferase (phosphate-hydrolysing, 2-carboxy-2-oxoethyl-forming) | H2O + Phosphoenolpyruvate + D-Arabinose5-phosphate → Phosphate + 3-Deoxy-D-manno-octulosonate8-phosphate | cytosol | 2.5.1.55, 4.1.2.16 | 1456_gene | -
CTP:3-deoxy-D-manno-octulosonate cytidylyltransferase | CTP + KDO → PPi + H+ + CMP-KDO | cytosol | 2.7.7.38 | 1851_gene | -
CMP-3-deoxy-D-manno-oct-2-ulosonate:(KDO)-lipid IVA 3-deoxy-D-manno-oct-2-ulosonate transferase | CMP-KDO + KDO-lipid IV(A) ⇌ CMP + H+ + kdo2-lipid iva | cytosol | 2.4.99.13 | 378_gene | -
CMP-3-deoxy-D-manno-oct-2-ulosonate:lipid IVA 3-deoxy-D-manno-oct-2-ulosonate transferase | CMP-KDO + Lipid IV(A) ⇌ CMP + H+ + KDO-lipid IV(A) | cytosol | 2.4.99.12 | 378_gene | -
(R)-3-Hydroxytetradecanoly-[acyl-carrier-protein]:UDP-N-acetyl-glucosamine 3-O-(3-hydroxytetradecanoyl)transferase | UDP-N-acetylglucosamine + H+ + HMA → UDP-3-O-(beta-hydroxymyristoyl)-N-acetylglucosamine + ACP | cytosol | 2.3.1.129 | 1665_gene and 989_gene | -
UDP-2,3-bis[(3R)-3-hydroxymyristoyl]-alpha-D-glucosamine 2,3-bis[(3R)-3-hydroxymyristoyl]-beta-D-glucosaminyl 1-phosphate phosphohydrolase | H2O + UDP-2,3-bis(3-hydroxytetradecanoyl)glucosamine → 2 H+ + UMP + Lipid X | cytosol | 3.6.1.54 | 2417_gene | -
UDP-2,3-bis(3-hydroxytetradecanoyl)glucosamine:2,3-bis-(3-hydroxytetradecanoyl)-alpha-D-glucosaminyl-1-phosphate 2,3-bis(3-hydroxytetradecanoyl)-glucosaminyltransferase | UDP-2,3-bis(3-hydroxytetradecanoyl)glucosamine + Lipid X ⇌ UDP + Lipid A disaccharide | cytosol | 2.4.1.182 | 990_gene | -
ATP:2,3,2',3'-tetrakis(3-hydroxytetradecanoyl)-D-glucosaminyl-beta-D-1,6-glucosaminyl-alpha-phosphate 4-O'-phosphotransferase | ATP + Lipid A disaccharide → ADP + H+ + Lipid IV(A) | cytosol | 2.7.1.130 | 1849_gene | -

Subsystem: Lipopolysaccharide biosynthesis